One subsystem of filtered-Reactions.tbl (DriesClose/Validation-PaRMMoSaHN), a genome-scale metabolic model of an organism or community that the file does not name: 16 reactions and 5 genes.

- H+ + H2O + Adenosine -> NH3 + Inosine in the cytosol. Adenosine aminohydrolase (EC 3.5.4.4), encoded by BPNJPA_00375.
- Phosphate + Inosine <-> Ribose 1-phosphate + HYXN in the cytosol. inosine:phosphate alpha-D-ribosyltransferase (EC 2.4.2.1), encoded by BPNJPA_00385.
- Phosphate + Deoxyinosine <-> HYXN + deoxyribose-1-phosphate in the cytosol. Deoxyinosine:orthophosphate ribosyltransferase (EC 2.4.2.2, 2.4.2.4), encoded by BPNJPA_00385 or BPNJPA_00405.
- Phosphate + Deoxyguanosine <-> Guanine + deoxyribose-1-phosphate in the cytosol. Deoxyguanosine:orthophosphate ribosyltransferase (EC 2.4.2.2, 2.4.2.4), encoded by BPNJPA_00385 or BPNJPA_00405.
- Phosphate + Guanosine <-> Ribose 1-phosphate + Guanine in the cytosol. guanosine:phosphate alpha-D-ribosyltransferase (EC 2.4.2.1), encoded by BPNJPA_00385.
- Ribose 1-phosphate <-> ribose-5-phosphate in the cytosol. D-Ribose 1,5-phosphomutase (EC 5.4.2.7, 2.7.5.6), encoded by BPNJPA_00425 or BPNJPA_02975.
- Phosphate + Adenosine <-> Adenine + Ribose 1-phosphate in the cytosol. Adenosine:phosphate alpha-D-ribosyltransferase (EC 2.4.2.1), encoded by BPNJPA_00385.
- Phosphate + Deoxyadenosine <-> Adenine + deoxyribose-1-phosphate in the cytosol. Deoxyadenosine:orthophosphate ribosyltransferase (EC 2.4.2.1), encoded by BPNJPA_00385.
- Phosphate + Deoxyuridine <-> Uracil + deoxyribose-1-phosphate in the cytosol. deoxyuridine:orthophosphate 2-deoxy-D-ribosyltransferase (EC 2.4.2.2, 2.4.2.4), encoded by BPNJPA_00385 or BPNJPA_00405.
- deoxyribose-1-phosphate <-> deoxyribose-5-phosphate in the cytosol. 2-Deoxy-D-ribose 1-phosphate 1,5-phosphomutase (EC 5.4.2.7, 2.7.5.6), encoded by BPNJPA_00425.
- Phosphate + Nebularine <-> Ribose 1-phosphate + Purine in the cytosol. purine-nucleoside:phosphate ribosyltransferase (EC 2.4.2.1), encoded by BPNJPA_00385.
- Ribose 1-phosphate <-> alpha-D-Ribose 5-phosphate in the cytosol. D-Ribose 1,5-phosphomutase (EC 5.4.2.7, 2.7.5.6), encoded by BPNJPA_00425 or BPNJPA_02975.
- Phosphate + N-Ribosylnicotinamide -> H+ + Ribose 1-phosphate + Nicotinamide in the cytosol. N-Ribosylnicotinamide:orthophosphate ribosyltransferase (EC 2.4.2.1), encoded by BPNJPA_00385.
- Phosphate + Nicotinate D-ribonucleoside -> H+ + Ribose 1-phosphate + Niacin in the cytosol. Nicotinate D-ribonucleoside:orthophosphate ribosyltransferase (EC 2.4.2.1), encoded by BPNJPA_00385.
- Phosphate + Xanthosine -> Ribose 1-phosphate + XAN in the cytosol. Xanthosine:orthophosphate ribosyltransferase (EC 2.4.2.1), encoded by BPNJPA_00385.
- H+ + H2O + Deoxyadenosine -> NH3 + Deoxyinosine in the cytosol. Deoxyadenosine aminohydrolase (EC 3.5.4.4), encoded by BPNJPA_00375.

Subsystem: purine ribonucleosides degradation